Phosphatidylethanolamine Biosynthesis PE(18:0/18:3(9Z,12Z,15Z)) (SMP0082373, PW083391)

Organism: Bos taurus
Category: Metabolite Pathway / Metabolic
Propagated by homology from SMP0015210

Summary
Phosphatidylethanolamines (PE) are a class of phospholipids that incorporate a phosphoric acid headgroup into a diacylglycerol backbone. They are the second most abundant phospholipid in eukaryotic cell membranes, and contrary to phosphatidylcholine, it is concentrated with phosphatidylserine in the cell membrane's inner leaflet. In the visualization, all enzymes that are dark green in colour are membrane-localized. The first pathway synthesizes phosphatidylethanolamine from ethanolamine via the Kennedy pathway. First, the cytosol-localized enzyme choline/ethanolamine kinase catalyzes the conversion of choline into phosphocholine. Second, choline-phosphate cytidylyltransferase, localized to the endoplasmic reticulum membrane, catalyzes the conversion of phosphocholine to CDP-choline. Last, choline/ethanolaminephosphotransferase catalyzes phosphatidylcholine biosynthesis from CDP-choline. It requires either magnesium or manganese ions as cofactors. Phosphatidylethanolamine is also synthesized from phosphatidylserine at the mitochondrial inner membrane by phosphatidylserine decarboxylase. Phosphatidylserine, itself, is synthesized using a base-exchange reaction with phosphatidylcholine. This reaction is catalyzed by phosphatidylserine synthase which is located in the endoplasmic reticulum membrane.

Steps
1. L-Serine + PC(18:0/18:3(9Z,12Z,15Z)) => PS(18:0/18:3(9Z,12Z,15Z)) + Choline; catalysed by Phosphatidylserine synthase 1 (PTDSS1); EC 2.7.8.-
2. Transport: PS(18:0/18:3(9Z,12Z,15Z)) [Endoplasmic Reticulum Membrane] => PS(18:0/18:3(9Z,12Z,15Z)) [Mitochondrial Inner Membrane]
3. PS(18:0/18:3(9Z,12Z,15Z)) => PE(18:0/18:3(9Z,12Z,15Z)) + Carbon dioxide; catalysed by Phosphatidylserine decarboxylase proenzyme, mitochondrial (PISD)
4. Transport: PE(18:0/18:3(9Z,12Z,15Z)) [Endoplasmic Reticulum Membrane] => PE(18:0/18:3(9Z,12Z,15Z)) [Mitochondrial Inner Membrane]
5. Ethanolamine + Adenosine triphosphate => Adenosine diphosphate + Hydrogen Ion + O-Phosphoethanolamine; catalysed by Choline kinase alpha (CHKA); EC 2.7.1.82
6. Cytidine triphosphate + O-Phosphoethanolamine => CDP-Ethanolamine + Pyrophosphate; catalysed by Ethanolamine-phosphate cytidylyltransferase (PCYT2); EC 2.7.7.14
7. DG(18:0/18:3(9Z,12Z,15Z)/0:0) + CDP-Ethanolamine => Cytidine monophosphate + PE(18:0/18:3(9Z,12Z,15Z)); catalysed by Ethanolaminephosphotransferase 1 (SELENOI)

Linked pathways
Phosphatidylcholine Biosynthesis via PC(18:0/18:3(9Z,12Z,15Z))

Proteins
Phosphatidylserine decarboxylase proenzyme, mitochondrial (PISD, Q58DH2); Ethanolamine-phosphate cytidylyltransferase (PCYT2, Q5EA75); Choline kinase alpha (CHKA, F1MI39); Phosphatidylserine synthase 1 (PTDSS1, Q2KHY9); Ethanolaminephosphotransferase 1 (SELENOI, Q17QM4)

Metabolites
Adenosine diphosphate; Adenosine triphosphate; CDP-Ethanolamine; Carbon dioxide; Choline; Cytidine monophosphate; Cytidine triphosphate; DG(18:0/18:3(9Z,12Z,15Z)/0:0); Ethanolamine; Hydrogen Ion; L-Serine; O-Phosphoethanolamine; PC(18:0/18:3(9Z,12Z,15Z)); PE(18:0/18:3(9Z,12Z,15Z)); PS(18:0/18:3(9Z,12Z,15Z)); Pyrophosphate

References
PMID 19393038, PMID 16305752, PMID 6859873